A KEGG organism pathway
Organism: Pseudomonas aeruginosa LESB58 (Prokaryotes > Bacteria > other Gammaproteobacteria > Pseudomonas)
Projected from a reference pathway through KEGG orthologs, so not all of it need apply to this organism.

Genes
PLES_07831: probable outer membrane protein precursor [K12340]
PLES_49761: probable outer membrane protein precursor [K12340]
PLES_53621: probable outer membrane protein precursor [K12340]
pscF (PLES_36101): type III export protein PscF [K03221]
pscO (PLES_36311): translocation protein in type III secretion [K04056]
PLES_36261: conserved hypothetical protein in type III secretion [K04059]
pscC (PLES_36131): Type III secretion outer membrane protein PscC precursor [K03219]
popN (PLES_36291): Type III secretion outer membrane protein PopN precursor [K04058]
pscJ (PLES_36061): type III export protein PscJ [K03222]
pscR (PLES_36331): translocation protein in type III secretion [K03226]
PLES_36341: probable translocation protein in type III secretion [K03227]
pscT (PLES_36351): translocation protein in type III secretion [K03228]
pscU (PLES_36361): translocation protein in type III secretion [K03229]
pcrD (PLES_36241): type III secretory apparatus protein PcrD [K03230]
PLES_36301: ATP synthase in type III secretion system [K03224; EC 7.4.2.8]
pscQ (PLES_36321): translocation protein in type III secretion [K03225]
pscL (PLES_36041): type III export protein PscL [K03223]
xcpQ (PLES_19551): general secretion pathway protein D [K02453]
xqhA (PLES_34551): secretion protein XqhA [K02453]
PLES_46451: probable type II secretion system protein [K02453]
xcpP (PLES_19561): secretion protein XcpP [K02452]
xphA (PLES_34561): XphA [K02452]
PLES_46501: hypothetical protein [K02452]
xcpS (PLES_19581): general secretion pathway protein F [K02455]
PLES_24281: probable type II secretion system protein [K02455]
PLES_46431: probable type II secretion system protein [K02455]
xcpT (PLES_19591): general secretion pathway protein G [K02456]
PLES_24291: probable type II secretion system protein [K02456]
PLES_24301: probable type II secretion system protein [K02456]
PLES_46481: HxcT pseudopilin [K02456]
xcpU (PLES_19601): General secretion pathway outer membrane protein H precursor [K02457]
PLES_46511: HxcU putative pseudopilin [K02457]
xcpV (PLES_19611): general secretion pathway protein I [K02458]
PLES_24311: probable type II secretion system protein [K02458]
PLES_46491: HxcV putative pseudopilin [K02458]
xcpW (PLES_19621): general secretion pathway protein J [K02459]
PLES_24321: probable type II secretion system protein [K02459]
PLES_46521: HxcW putative pseudopilin [K02459]
xcpX (PLES_19631): general secretion pathway protein K [K02460]
PLES_46471: HxcX atypical pseudopilin [K02460]
xcpY (PLES_19641): general secretion pathway protein L [K02461]
xcpZ (PLES_19651): general secretion pathway protein M [K02462]
PLES_46461: probable type II secretion system protein [K02462]
xcpR (PLES_19571): general secretion pathway protein E [K02454; EC 7.4.2.8]
PLES_24271: probable type II secretion protein [K02454; EC 7.4.2.8]
PLES_46441: probable type II secretion system protein [K02454; EC 7.4.2.8]
PLES_56041: probable secretion pathway ATPase [K02454; EC 7.4.2.8]
secD (PLES_11531): secretion protein SecD [K03072]
secF (PLES_11541): secretion protein SecF [K03074]
secE (PLES_06521): secretion protein SecE [K03073]
secG (PLES_51321): secretion protein SecG [K03075]
secY (PLES_06851): secretion protein SecY [K03076]
PLES_11521: putative preprotein translocase [K03210]
PLES_59641: putative inner membrane protein, 60 kDa [K03217]
secA (PLES_47821): secretion protein SecA [K03070; EC 7.4.2.8]
ftsY (PLES_03701): signal recognition particle receptor FtsY [K03110]
secB (PLES_55181): secretion protein SecB [K03071]
ffh (PLES_12341): signal recognition particle protein Ffh [K03106; EC 3.6.5.4]
tatA (PLES_54581): translocation protein TatA [K03116]
tatB (PLES_54591): translocation protein TatB [K03117]
tatC (PLES_54601): transport protein TatC [K03118]
PLES_00921: conserved hypothetical protein [K11904]
PLES_00961: conserved hypothetical protein [K11904]
PLES_02581: conserved hypothetical protein [K11904]
PLES_17721: hypothetical protein [K11904]
PLES_24191: conserved hypothetical protein [K11904]
PLES_29291: conserved hypothetical protein [K11904]
PLES_38991: conserved hypothetical protein [K11904]
PLES_54801: conserved hypothetical protein [K11904]
PLES_56601: conserved hypothetical protein [K11904]
PLES_00861: conserved hypothetical protein [K11903]
hcpC (PLES_02591): secreted protein Hcp [K11903]
PLES_29361: hypothetical protein [K11903]
hcpA (PLES_38981): secreted protein Hcp [K11903]
hcpB (PLES_56611): secreted protein Hcp [K11903]
PLES_00811: putative lipoprotein [K11906]
PLES_36611: putative lipoprotein [K11906]
PLES_00781: hypothetical protein [K11891]
PLES_29421: hypothetical protein [K11891]
PLES_36581: hypothetical protein [K11891]
PLES_00791: hypothetical protein [K11892]
PLES_29411: hypothetical protein [K11892]
PLES_36591: putative outer membrane protein [K11892]
PLES_00911: probable ClpA/B-type chaperone [K11907]
PLES_29321: probable ClpA/B-type protease [K11907]
PLES_36651: probable ClpA/B-type protease [K11907]
ppkA (PLES_00751): serine/threonine protein kinase PpkA [K11912; EC 2.7.11.1]
PLES_00821: hypothetical protein [K11913]
PLES_00761: probable phosphoprotein phosphatase [K11915; EC 3.1.3.16]
stp1 (PLES_36571): serine/threonine phosphoprotein phosphatase Stp1 [K11915; EC 3.1.3.16]

Compounds on the reference map, across all species
ATP

This pathway is Bacterial secretion system - Pseudomonas aeruginosa LESB58.
KEGG pathway pag03070
Class: Environmental Information Processing > Membrane transport

Gram-negative bacteria secrete a wide range of proteins whose functions include biogenesis of organelles, such as pilli and flagella, nutrient acquisition, virulence, and efflux of drugs and other toxins. Six distinct secretion systems have been shown to mediate protein export through the inner and outer membranes of Gram-negative bacteria. These pathways are highly conserved throughout the Gram-negative bacterial species. In Gram-positive bacteria, secreted proteins are commonly translocated across the single membrane by the Sec pathway or the two-arginine (Tat) pathway.
